Reactions with no subsystem in an organism or community that the file does not name
Subsystem of iTpar (maureencarey/paradigm), a genome-scale metabolic model of an organism or community that the file does not name. It holds 15 reactions.

1. Glutaredoxin reductase, EC 1.8.4.2
   Glutaredoxin (oxidized) + 2 Reduced glutathione → Glutaredoxin (reduced) + Oxidized glutathione  (cytoplasm)

2. 4-Methyl-2-oxopentanoate:lipoamide oxidoreductase(decarboxylating and acceptor-2-methylpropanoylating), EC 1.2.4.4
   4-Methyl-2-oxopentanoate + H+ + Lipoamide → S-(3-Methylbutanoyl)-dihydrolipoamide + CO2  (cytoplasm)

3. Flavodoxin reductase (NADPH), EC 1.19.1.1
   Flavodoxin (oxidized) - obsolete + H+ + Nicotinamide adenine dinucleotide phosphate - reduced → Flavodoxin (reduced) - obsolete + Nicotinamide adenine dinucleotide phosphate  (cytoplasm)

4. DsbD reductase
   Fused thiol:disulfide interchange protein (oxidized) + Reduced thioredoxin → Fused thiol:disulfide interchange protein (reduced) + Oxidized thioredoxin  (cytoplasm)

5. generic_biomass
   0.1364 L-Alanine + 0.1349 L-Arginine + 0.6245 L-Asparagine + 0.2994 L-Aspartate + 60.01 ATP + 0.0674 L-Cysteine + 0.1353 L-Glutamine + 0.3505 L-Glutamate + 0.1827 Glycine + 0.1063 L-Histidine + 0.3566 L-Isoleucine + 0.3405 L-Leucine + 0.5124 L-Lysine + 0.1019 L-Methionine + 0.1823 L-Phenylalanine + 0.1085 L-Proline + 0.3055 L-Serine + 0.2045 L-Threonine + 0.02095 L-Tryptophan + 0.1379 L-Tyrosine + 0.203 L-Valine → 59.81 ADP + biomass + 59.81 H+ + 59.806 Phosphate  (cytoplasm)

6. protein aggregate reaction for biomass
   0.1364 L-Alanyl-tRNA(Ala) + 0.1349 L-Arginyl-tRNA(Arg) + 0.6245 L-Asparaginyl-tRNA(Asn) + 0.2994 L-Aspartyl-tRNA(Asp) + 0.0674 L-Cysteinyl-tRNA(Cys) + 0.1 N Formylmethionyl tRNA + 0.1353 L-Glutaminyl-tRNA(Gln) + 0.3505 L-Glutamyl-tRNA(Glu) + 0.1827 Glycyl-tRNA(Gly) + 0.1063 L-Histidyl-tRNA(His) + 0.3566 L-Isoleucyl-tRNA(Ile) + 0.3405 L-Leucyl-tRNA(Leu) + 0.5124 L-Lysine-tRNA (Lys) + 0.1019 L-Methionyl-tRNA (Met) + 0.1823 L-Phenylalanyl-tRNA(Phe) + 0.1085 L-Prolyl-tRNA(Pro) + 0.3055 L-Seryl-tRNA(Ser) + 0.2045 L-Threonyl-tRNA(Thr) + 0.02095 L-Tryptophanyl-tRNA(Trp) + 0.1379 L-Tyrosyl-tRNA(Tyr) + 0.203 L-Valyl-tRNA(Val) → protein  (cytoplasm)

7. dgl_prod1
   diacylglycerols (total) → diacyl - phosphatidylglycerol (total)  (cytoplasm)

8. lipid aggregate reaction for biomass
   diacyl - phosphatidylglycerol (total) → lipid  (cytoplasm)

9. dgl_prod4
   1 2 Diacyl sn glycerol ditetradec 7 enoyl n C141 → diacyl - phosphatidylglycerol (total)  (cytoplasm)

10. dgl_prod7
   1 2 Diacyl sn glycerol dioctadecanoyl n C180 → diacyl - phosphatidylglycerol (total)  (cytoplasm)

11. dgl_prod2
   1 2 Diacyl sn glycerol didodecanoyl n C120 → diacyl - phosphatidylglycerol (total)  (cytoplasm)

12. dgl_prod8
   1 2 Diacyl sn glycerol dioctadec 11 enoyl n C181 → diacyl - phosphatidylglycerol (total)  (cytoplasm)

13. dgl_prod5
   1 2 Diacyl sn glycerol dihexadecanoyl n C160 → diacyl - phosphatidylglycerol (total)  (cytoplasm)

14. dgl_prod3
   1 2 Diacyl sn glycerol ditetradecanoyl n C140 → diacyl - phosphatidylglycerol (total)  (cytoplasm)

15. dgl_prod6
   1 2 Diacyl sn glycerol dihexadec 9 enoyl n C161 → diacyl - phosphatidylglycerol (total)  (cytoplasm)